AGORA2 Cronobacter sakazakii ATCC BAA 894: Transport, periplasmatic (part 1 of 2)
Organism: Cronobacter sakazakii ATCC BAA 894
377 reactions.

reaction | equation | compartment | EC | gene rule | PMID
12PPD_Stex: (S)-propane-1,2-diol diffusion extracellular to periplasm | (S)-propane-1,2-diol [extracellular space] <=> (S)-propane-1,2-diol [periplasm] | several | - | - | -
12PPDtpp: S-Propane-1,2-diol facilitated transport, periplasmatic | (S)-propane-1,2-diol [periplasm] <=> (S)-propane-1,2-diol [cytosol] | several | - | - | -
26DAP_Mtex: meso-2,6-Diaminoheptanedioate diffusion extracellular to periplasm | meso-2,6-Diaminoheptanedioate [extracellular space] <=> meso-2,6-Diaminoheptanedioate [periplasm] | several | - | - | -
26DAPt2rpp: meso-2,6-Diaminoheptanedioate transport via proton symport, reversible, periplasmatic | meso-2,6-Diaminoheptanedioate [periplasm] + H+ [periplasm] <=> meso-2,6-Diaminoheptanedioate [cytosol] + H+ [cytosol] | several | - | - | -
2DDGLCNtex: 2-Dehydro-3-deoxy-D-gluconate diffusion extracellular to periplasm | 2-Dehydro-3-deoxy-D-gluconate [extracellular space] <=> 2-Dehydro-3-deoxy-D-gluconate [periplasm] | several | - | - | -
DDGLCNt2rpp: 2-dehydro-3-deoxy-D-gluconate transport via proton symport, reversible, periplasmatic | 2-Dehydro-3-deoxy-D-gluconate [periplasm] + H+ [periplasm] <=> 2-Dehydro-3-deoxy-D-gluconate [cytosol] + H+ [cytosol] | several | - | - | -
2HYOXPLACtex: 2-Hydroxyphenylacetate diffusion extracellular to periplasm | 2-Hydroxyphenylacetate [extracellular space] <=> 2-Hydroxyphenylacetate [periplasm] | several | - | - | -
2HYOXPLACt2rpp: 2-Hydroxyphenylacetate transport in via proton symport reversible, periplasmatic | 2-Hydroxyphenylacetate [periplasm] + H+ [periplasm] <=> 2-Hydroxyphenylacetate [cytosol] + H+ [cytosol] | several | - | - | -
34DHPHEtex: L-dopa diffusion extracellular to periplasm | L-dopa [extracellular space] <=> L-dopa [periplasm] | several | - | - | -
34DHPHEt2pp: L-Dopa transport in via proton symport, periplasmatic | L-dopa [periplasm] + H+ [periplasm] => L-dopa [cytosol] + H+ [cytosol] | several | - | - | -
3MOPtex: 3-methyl-2-oxopentanoate diffusion extracellular to periplasm | 3-methyl-2-oxopentanoate [extracellular space] <=> 3-methyl-2-oxopentanoate [periplasm] | several | - | - | -
3MOPt2rpp: 3-Methyl-2-oxopentanoate transport via proton symport reversible, periplasmatic | 3-methyl-2-oxopentanoate [periplasm] + H+ [periplasm] <=> 3-methyl-2-oxopentanoate [cytosol] + H+ [cytosol] | several | - | - | -
4ABZtex: 4-Aminobenzoate diffusion extracellular to periplasm | 4-Aminobenzoate [extracellular space] <=> 4-Aminobenzoate [periplasm] | several | - | - | -
4ABZt2pp: 4-aminobenzoic acid transport via proton symport, periplasmatic | 4-Aminobenzoate [periplasm] + H+ [periplasm] => 4-Aminobenzoate [cytosol] + H+ [cytosol] | several | - | - | -
5ASAtex: 5-aminosalicylic acid (Mesalamine) diffusion extracellular to periplasm | 5-Aminosalicylic Acid (Mesalamine) [extracellular space] <=> 5-Aminosalicylic Acid (Mesalamine) [periplasm] | several | - | - | -
5ASAppp: 5-aminosalicylic acid permease, periplasmatic | 5-Aminosalicylic Acid (Mesalamine) [periplasm] <=> 5-Aminosalicylic Acid (Mesalamine) [cytosol] | several | - | - | -
5FURAtex: 5-Fluorouracil diffusion extracellular to periplasm | 5-Fluorouracil [extracellular space] <=> 5-Fluorouracil [periplasm] | several | - | - | -
5FURAtpp: 5-Fluorouracil transport via Faciliated Diffusion, periplasmatic | 5-Fluorouracil [periplasm] <=> 5-Fluorouracil [cytosol] | several | - | - | -
5HTRPtex: 5-hydroxy-L-tryptophan diffusion extracellular to periplasm | 5-hydroxy-L-tryptophan [extracellular space] <=> 5-hydroxy-L-tryptophan [periplasm] | several | - | - | -
5HTRPt2pp: L-Dopa transport in via proton symport, periplasmatic | 5-hydroxy-L-tryptophan [periplasm] + H+ [periplasm] => 5-hydroxy-L-tryptophan [cytosol] + H+ [cytosol] | several | - | - | -
5MTAtex: 5-Methylthioadenosine diffusion extracellular to periplasm | 5-Methylthioadenosine [extracellular space] <=> 5-Methylthioadenosine [periplasm] | several | - | - | -
5MTAtepp: Transport of 5-S-Methyl-5-Thioadenosine, periplasmatic | 5-Methylthioadenosine [periplasm] <=> 5-Methylthioadenosine [cytosol] | several | - | - | -
AC5ASAppp: N-Acetyl-5-Aminosalicylic Acid permease, periplasmatic | N-Acetyl-5-Aminosalicylic Acid [cytosol] <=> N-Acetyl-5-Aminosalicylic Acid [periplasm] | several | - | - | -
AC5ASAtex: N-Acetyl-5-Aminosalicylic Acid diffusion extracellular to periplasm | N-Acetyl-5-Aminosalicylic Acid [extracellular space] <=> N-Acetyl-5-Aminosalicylic Acid [periplasm] | several | - | - | -
ACALDtex: acetaldehyde diffusion extracellular to periplasm | Acetaldehyde [extracellular space] <=> Acetaldehyde [periplasm] | several | - | - | -
ACALDtpp: Acetaldehyde Reversible Transport, periplasmatic | Acetaldehyde [periplasm] <=> Acetaldehyde [cytosol] | several | - | - | -
ACGAMtex: N-acetyl-D-glucosamine diffusion extracellular to periplasm | N-acetyl-D-glucosamine [extracellular space] <=> N-acetyl-D-glucosamine [periplasm] | several | - | - | -
ACGAMt2pp: N-acetylglucosamine transport via proton symport irreversible, periplasmatic | N-acetyl-D-glucosamine [periplasm] + H+ [periplasm] => N-acetyl-D-glucosamine [cytosol] + H+ [cytosol] | several | - | - | -
ACGAptspp: N-Acetyl-D-glucosamine transport via PEP:Pyr PTS, periplasmatic | N-acetyl-D-glucosamine [periplasm] + Phosphoenolpyruvate [cytosol] => N-acetyl-D-glucosamine 6-phosphate(2-) [cytosol] + Pyruvate [cytosol] | several | - | - | -
PYRt2rpp: Transport of Pyruvate Reversible via Proton Symport, periplasmatic | H+ [periplasm] + Pyruvate [periplasm] <=> H+ [cytosol] + Pyruvate [cytosol] | several | - | - | -
ACISNZDppp: N-Acetylisoniazid permease, periplasmatic | N-Acetylisoniazid [cytosol] <=> N-Acetylisoniazid [periplasm] | several | - | - | -
ACISNZDtex: N-Acetylisoniazid diffusion extracellular to periplasm | N-Acetylisoniazid [extracellular space] <=> N-Acetylisoniazid [periplasm] | several | - | - | -
ACNAMtex: N-acetylneuraminate diffusion extracellular to periplasm | N-acetylneuraminate [extracellular space] <=> N-acetylneuraminate [periplasm] | several | - | - | -
ACNAMabcpp: N-acetylneuraminic acid uptake via ABC transporter, periplasmatic | N-acetylneuraminate [periplasm] + ATP [cytosol] + H2O [cytosol] => N-acetylneuraminate [cytosol] + ADP [cytosol] + H+ [cytosol] + phosphate [cytosol] | several | - | - | -
ACTN_Rtex: (R)-Acetoin diffusion extracellular to periplasm | (R)-Acetoin [extracellular space] <=> (R)-Acetoin [periplasm] | several | - | - | -
ACTNdiffpp: R acetoin diffusion, periplasmatic | (R)-Acetoin [periplasm] <=> (R)-Acetoin [cytosol] | several | - | - | -
ACtex: acetate diffusion extracellular to periplasm | Acetate [extracellular space] <=> Acetate [periplasm] | several | - | - | -
ACtrpp: acetate transporter, periplasmatic | Acetate [periplasm] <=> Acetate [cytosol] | several | - | - | -
ADOCBLtex: Adenosylcobalamin diffusion extracellular to periplasm | Adenosylcobalamin [extracellular space] <=> Adenosylcobalamin [periplasm] | several | - | - | -
ADOCBLabcpp: Adenosylcobalamin transport via ABC system, periplasmatic | Adenosylcobalamin [periplasm] + ATP [cytosol] + H2O [cytosol] => Adenosylcobalamin [cytosol] + ADP [cytosol] + H+ [cytosol] + phosphate [cytosol] | several | - | - | -
AKGtex: 2-Oxoglutarate diffusion extracellular to periplasm | 2-Oxoglutarate [extracellular space] <=> 2-Oxoglutarate [periplasm] | several | - | - | -
AKGt2rpp: 2-oxoglutarate reversible transport via symport, periplasmatic | 2-Oxoglutarate [periplasm] + H+ [periplasm] <=> 2-Oxoglutarate [cytosol] + H+ [cytosol] | several | - | - | -
ALAASPtex: L-alanyl-L-aspartate diffusion extracellular to periplasm | L-alanyl-L-aspartate [extracellular space] <=> L-alanyl-L-aspartate [periplasm] | several | - | - | -
ALAASPabcpp: L-alanyl-L-aspartate transport via ABC system, periplasmatic | L-alanyl-L-aspartate [periplasm] + ATP [cytosol] + H2O [cytosol] => ADP [cytosol] + L-alanyl-L-aspartate [cytosol] + H+ [cytosol] + phosphate [cytosol] | several | - | - | -
ALAGLNtex: L-alanyl-L-glutamine diffusion extracellular to periplasm | L-alanyl-L-glutamine [extracellular space] <=> L-alanyl-L-glutamine [periplasm] | several | - | - | -
ALAGLNabcpp: L-alanyl-L-glutamine transport via ABC system, periplasmatic | L-alanyl-L-glutamine [periplasm] + ATP [cytosol] + H2O [cytosol] => ADP [cytosol] + L-alanyl-L-glutamine [cytosol] + H+ [cytosol] + phosphate [cytosol] | several | - | - | -
ALAGLUtex: L-alanyl-L-glutamate diffusion extracellular to periplasm | L-alanyl-L-glutamate [extracellular space] <=> L-alanyl-L-glutamate [periplasm] | several | - | - | -
ALAGLUabcpp: L-alanyl-L-glutamate transport via ABC system, periplasmatic | L-alanyl-L-glutamate [periplasm] + ATP [cytosol] + H2O [cytosol] => ADP [cytosol] + L-alanyl-L-glutamate [cytosol] + H+ [cytosol] + phosphate [cytosol] | several | - | - | -
ALAGLYtex: L-alanylglycine diffusion extracellular to periplasm | L-alanylglycine [extracellular space] <=> L-alanylglycine [periplasm] | several | - | - | -
ALAGLYabcpp: L-alanylglycine transport via ABC system, periplasmatic | L-alanylglycine [periplasm] + ATP [cytosol] + H2O [cytosol] => ADP [cytosol] + L-alanylglycine [cytosol] + H+ [cytosol] + phosphate [cytosol] | several | - | - | -
ALAHIStex: L-alanyl-L-histidine diffusion extracellular to periplasm | L-alanyl-L-histidine [extracellular space] <=> L-alanyl-L-histidine [periplasm] | several | - | - | -
ALAHISabcpp: L-alanyl-L-histidine transport via ABC system, periplasmatic | L-alanyl-L-histidine [periplasm] + ATP [cytosol] + H2O [cytosol] => ADP [cytosol] + L-alanyl-L-histidine [cytosol] + H+ [cytosol] + phosphate [cytosol] | several | - | - | -
ALALEUtex: L-alanyl-L-leucine diffusion extracellular to periplasm | L-alanyl-L-leucine [extracellular space] <=> L-alanyl-L-leucine [periplasm] | several | - | - | -
ALALEUabcpp: L-alanyl-L-leucine transport via ABC system, periplasmatic | L-alanyl-L-leucine [periplasm] + ATP [cytosol] + H2O [cytosol] => ADP [cytosol] + L-alanyl-L-leucine [cytosol] + H+ [cytosol] + phosphate [cytosol] | several | - | - | -
ALATHRtex: L-alanyl-L-threonine diffusion extracellular to periplasm | L-alanyl-L-threonine [extracellular space] <=> L-alanyl-L-threonine [periplasm] | several | - | - | -
ALATHRabcpp: L-alanyl-L-threonine transport via ABC system, periplasmatic | L-alanyl-L-threonine [periplasm] + ATP [cytosol] + H2O [cytosol] => ADP [cytosol] + L-alanyl-L-threonine [cytosol] + H+ [cytosol] + phosphate [cytosol] | several | - | - | -
ALA_Dtex: D-alanine diffusion extracellular to periplasm | D-alanine [extracellular space] <=> D-alanine [periplasm] | several | - | - | -
DALAt2rpp: D-Alanine Transport via Proton Symport, periplasmatic | D-alanine [periplasm] + H+ [periplasm] <=> D-alanine [cytosol] + H+ [cytosol] | several | - | - | -
ALA_Ltex: L-alanine diffusion extracellular to periplasm | L-alanine [extracellular space] <=> L-alanine [periplasm] | several | - | - | -
ALAt2rpp: L-Alanine Reversible Transport via Proton Symport, periplasmatic | L-alanine [periplasm] + H+ [periplasm] <=> L-alanine [cytosol] + H+ [cytosol] | several | - | - | -
ARABTTRtex: Arabinotriose diffusion extracellular to periplasm | Arabinotriose [extracellular space] <=> Arabinotriose [periplasm] | several | - | - | -
ARAB_Ltex: L-arabinose diffusion extracellular to periplasm | L-arabinose [extracellular space] <=> L-arabinose [periplasm] | several | - | - | -
ARBabcpp: L-arabinose transport via ABC system, periplasmatic | L-arabinose [periplasm] + ATP [cytosol] + H2O [cytosol] => ADP [cytosol] + L-arabinose [cytosol] + H+ [cytosol] + phosphate [cytosol] | several | 3.6.3.17 | - | -
ARBt2rpp: L-arabinose transport via proton symport, periplasmatic | L-arabinose [periplasm] + H+ [periplasm] <=> L-arabinose [cytosol] + H+ [cytosol] | several | - | - | -
ARBTtex: Arbutin diffusion extracellular to periplasm | Arbutin [extracellular space] <=> Arbutin [periplasm] | several | - | - | -
ARBTptspp: arbutin transport via PEP:Pyr PTS, periplasmatic | Arbutin [periplasm] + Phosphoenolpyruvate [cytosol] => Arbutin 6-phosphate [cytosol] + Pyruvate [cytosol] | several | - | - | -
ARG_Ltex: L-arginine diffusion extracellular to periplasm | L-arginine [extracellular space] <=> L-arginine [periplasm] | several | - | - | -
ARGabcpp: L-arginine transport via ABC system, periplasmatic | L-arginine [periplasm] + ATP [cytosol] + H2O [cytosol] => ADP [cytosol] + L-arginine [cytosol] + H+ [cytosol] + phosphate [cytosol] | several | 3.6.3.21 | - | -
r1667pp: Y+Lat2 Utilized Transport, periplasmatic | L-arginine [periplasm] + Ornithine [cytosol] <=> L-arginine [cytosol] + Ornithine [periplasm] | several | - | - | -
ORNtex: Ornithine diffusion extracellular to periplasm | Ornithine [extracellular space] <=> Ornithine [periplasm] | several | - | - | -
PTRCORNt7pp: putrescine/ornithine antiporter, periplasmatic | Ornithine [cytosol] + Putrescine [periplasm] <=> Ornithine [periplasm] + Putrescine [cytosol] | several | - | - | -
PTRCtex2pp: putrescine excretion (cytosol to extracellular), periplasmatic | Putrescine [cytosol] => Putrescine [periplasm] | several | - | - | -
PTRCabcpp: Putrescine-ABC transport, periplasmatic | ATP [cytosol] + H2O [cytosol] + Putrescine [periplasm] => ADP [cytosol] + H+ [cytosol] + phosphate [cytosol] + Putrescine [cytosol] | several | 3.6.3.31 | - | -
PTRCt2pp: putrescine transport in via proton symport, periplasmatic | H+ [periplasm] + Putrescine [periplasm] => H+ [cytosol] + Putrescine [cytosol] | several | - | - | -
PTRCtex: Putrescine diffusion extracellular to periplasm | Putrescine [extracellular space] <=> Putrescine [periplasm] | several | - | - | -
ASO3tex: arsenite diffusion extracellular to periplasm | arsenite [extracellular space] <=> arsenite [periplasm] | several | - | - | -
ASO3tpp: arsenite transport via diffusion, periplasmatic | arsenite [periplasm] <=> arsenite [cytosol] | several | - | - | -
ASO4tex: arsenate diffusion extracellular to periplasm | arsenate [extracellular space] <=> arsenate [periplasm] | several | - | - | -
ASO4tpp: Arsenate transport via permease, periplasmatic | arsenate [periplasm] <=> arsenate [cytosol] | several | - | - | -
ASP_Ltex: L-aspartate diffusion extracellular to periplasm | L-aspartate [extracellular space] <=> L-aspartate [periplasm] | several | - | - | -
ASPabcpp: L-aspartate transport via ABC system, periplasmatic | L-aspartate [periplasm] + ATP [cytosol] + H2O [cytosol] => ADP [cytosol] + L-aspartate [cytosol] + H+ [cytosol] + phosphate [cytosol] | several | 3.6.3.21 | - | -
ASPt2_2ipp: Aspartate transport via proton symport (2 H) irreversible, periplasmatic | L-aspartate [periplasm] + 2 H+ [periplasm] => L-aspartate [cytosol] + 2 H+ [cytosol] | several | - | - | -
ASPt2_3pp: L-asparate transport via proton symport (3 H), periplasmatic | L-aspartate [periplasm] + 3 H+ [periplasm] => L-aspartate [cytosol] + 3 H+ [cytosol] | several | - | - | -
ASPt2pp: L-aspartate transport in via proton symport, periplasmatic | L-aspartate [periplasm] + H+ [periplasm] => L-aspartate [cytosol] + H+ [cytosol] | several | - | - | -
CA2tex: calcium(2+) diffusion extracellular to periplasm | calcium(2+) [extracellular space] <=> calcium(2+) [periplasm] | several | 3.6.3.8 | - | -
CAt4ipp: Calcium transport via proton antiport, irreversible, periplasmatic | calcium(2+) [periplasm] + H+ [cytosol] => calcium(2+) [cytosol] + H+ [periplasm] | several | - | - | -
CBL1tex: Cob(I)alamin diffusion extracellular to periplasm | Cob(I)alamin [extracellular space] <=> Cob(I)alamin [periplasm] | several | - | - | -
CBL1abcpp: Cob(1)alamin transport via ABC system, periplasmatic | ATP [cytosol] + Cob(I)alamin [periplasm] + H2O [cytosol] => ADP [cytosol] + Cob(I)alamin [cytosol] + H+ [cytosol] + phosphate [cytosol] | several | 3.6.3.33 | - | -
CBL2tex: Cob(II)alamin diffusion extracellular to periplasm | Cob(II)alamin [extracellular space] <=> Cob(II)alamin [periplasm] | several | - | - | -
CBL2abcpp: Cob(II)alamin transport via ABC system, periplasmatic | ATP [cytosol] + Cob(II)alamin [periplasm] + H2O [cytosol] => ADP [cytosol] + Cob(II)alamin [cytosol] + H+ [cytosol] + phosphate [cytosol] | several | - | - | -
CD2abc1pp: cadmium transport out via ABC system, periplasmatic | ATP [cytosol] + Cadmium [cytosol] + H2O [cytosol] => ADP [cytosol] + Cadmium [periplasm] + H+ [cytosol] + phosphate [cytosol] | several | - | - | -
CD2t6rpp: cadmium transport out via antiport, reversible, periplasmatic | Cadmium [cytosol] + H+ [periplasm] + potassium [periplasm] <=> Cadmium [periplasm] + H+ [cytosol] + potassium [cytosol] | several | - | - | -
CD2tex: Cadmium diffusion extracellular to periplasm | Cadmium [extracellular space] <=> Cadmium [periplasm] | several | - | - | -
Kt1rpp: potassium transport via uniport reversible (facilitated diffusion), periplasmatic | potassium [periplasm] <=> potassium [cytosol] | several | - | - | -
Kt3pp: potassium proton antiporter irreversible, periplasmatic | H+ [periplasm] + potassium [cytosol] => H+ [cytosol] + potassium [periplasm] | several | - | - | -
Ktex: potassium diffusion extracellular to periplasm | potassium [extracellular space] <=> potassium [periplasm] | several | - | - | -
ZN2t4pp: ZN2t4, periplasmatic | H+ [periplasm] + potassium [periplasm] + Zinc [cytosol] <=> H+ [cytosol] + potassium [cytosol] + Zinc [periplasm] | several | - | - | -
ZN2tex: Zinc diffusion extracellular to periplasm | Zinc [extracellular space] <=> Zinc [periplasm] | several | - | - | -
ZNabcpp: zinc transport via ABC system, periplasmatic | ATP [cytosol] + H2O [cytosol] + Zinc [periplasm] => ADP [cytosol] + H+ [cytosol] + phosphate [cytosol] + Zinc [cytosol] | several | 3.6.3.5 | - | -
CELLBtex: cellobiose diffusion extracellular to periplasm | cellobiose [extracellular space] <=> cellobiose [periplasm] | several | - | - | -
CELBptspp: cellobiose transport via PEPPyr PTS, periplasmatic | cellobiose [periplasm] + Phosphoenolpyruvate [cytosol] => 6-Phospho-beta-D-glucosyl-(1,4)-D-glucose [cytosol] + Pyruvate [cytosol] | several | - | - | -
CGLYtex: L-cysteinylglycine diffusion extracellular to periplasm | L-cysteinylglycine [extracellular space] <=> L-cysteinylglycine [periplasm] | several | - | - | -
CGLYabcpp: L-cysteinylglycine transport via ABC system, periplasmatic | ATP [cytosol] + L-cysteinylglycine [periplasm] + H2O [cytosol] => ADP [cytosol] + L-cysteinylglycine [cytosol] + H+ [cytosol] + phosphate [cytosol] | several | - | - | -
CHOLtex: Choline diffusion extracellular to periplasm | Choline [extracellular space] <=> Choline [periplasm] | several | - | - | -
CHLt2rpp: choline transport via proton symport, reversible, periplasmatic | Choline [periplasm] + H+ [periplasm] <=> Choline [cytosol] + H+ [cytosol] | several | - | - | -
CLtex: Chloride diffusion extracellular to periplasm | Chloride [extracellular space] <=> Chloride [periplasm] | several | - | - | -
r2137pp: Major Facilitator(MFS) TCDB:2.A.1.14.6, periplasmatic | Chloride [periplasm] <=> Chloride [cytosol] | several | - | - | -
CO2tex: carbon dioxide diffusion extracellular to periplasm | CO2 [extracellular space] <=> CO2 [periplasm] | several | - | - | -
CO2tpp: CO2 Transporter via Diffusion, periplasmatic | CO2 [periplasm] <=> CO2 [cytosol] | several | - | - | -
COBALT2tex: Co2+ diffusion extracellular to periplasm | Co2+ [extracellular space] <=> Co2+ [periplasm] | several | - | - | -
COBALTt5pp: cobalt transport in/out via permease (no H+), periplasmatic | Co2+ [cytosol] <=> Co2+ [periplasm] | several | - | - | -
CSNtex: cytosine diffusion extracellular to periplasm | cytosine [extracellular space] <=> cytosine [periplasm] | several | - | - | -
CSNt2pp: cytosine transport in via proton symport, periplasmatic | cytosine [periplasm] + H+ [periplasm] => cytosine [cytosol] + H+ [cytosol] | several | - | - | -
CU2tex: Cu2+ diffusion extracellular to periplasm | Cu2+ [extracellular space] <=> Cu2+ [periplasm] | several | - | - | -
Cuabcpp: Copper transport via ABC system, periplasmatic | ATP [cytosol] + Cu2+ [periplasm] + H2O [cytosol] => ADP [cytosol] + Cu2+ [cytosol] + H+ [cytosol] + phosphate [cytosol] | several | - | - | -
Cut1pp: Copper export via ATPase, periplasmatic | ATP [cytosol] + Cu2+ [cytosol] + H2O [cytosol] => ADP [cytosol] + Cu2+ [periplasm] + H+ [cytosol] + phosphate [cytosol] | several | - | - | -
DACTt3pp: diacetyl transport out via proton antiport, periplasmatic | Diacetyl [cytosol] + H+ [periplasm] => Diacetyl [periplasm] + H+ [cytosol] | several | - | - | -
DIACTtex: Diacetyl diffusion extracellular to periplasm | Diacetyl [extracellular space] <=> Diacetyl [periplasm] | several | - | - | -
DFDCYTDtex: Gemcitabine diffusion extracellular to periplasm | Gemcitabine [extracellular space] <=> Gemcitabine [periplasm] | several | - | - | -
DFDCYTDDepp: Cytidine Deaminase (Gemcitabine), periplasmatic | Gemcitabine + H2O + H+ => 2,2-Difluorodeoxyuridine + Ammonium | periplasm | - | - | -
DFDURItex: 2,2-Difluorodeoxyuridine diffusion extracellular to periplasm | 2,2-Difluorodeoxyuridine [extracellular space] <=> 2,2-Difluorodeoxyuridine [periplasm] | several | - | - | -
DMSOtex: Dimethyl sulfoxide diffusion extracellular to periplasm | Dimethyl sulfoxide [extracellular space] <=> Dimethyl sulfoxide [periplasm] | several | - | - | -
DMStex: Dimethyl sulfide diffusion extracellular to periplasm | Dimethyl sulfide [extracellular space] <=> Dimethyl sulfide [periplasm] | several | - | - | -
DOPAt2pp: Dopamine transport out via proton symport, periplasmatic | Dopamine [cytosol] + H+ [cytosol] => Dopamine [periplasm] + H+ [periplasm] | several | - | - | -
DOPAtex: Dopamine diffusion extracellular to periplasm | Dopamine [extracellular space] <=> Dopamine [periplasm] | several | - | - | -
DRIBtex: 2-deoxy-D-ribose diffusion extracellular to periplasm | 2-deoxy-D-ribose [extracellular space] <=> 2-deoxy-D-ribose [periplasm] | several | - | - | -
DRIBabcpp: Deoxyribose transport via ABC system, periplasmatic | ATP [cytosol] + 2-deoxy-D-ribose [periplasm] + H2O [cytosol] => ADP [cytosol] + 2-deoxy-D-ribose [cytosol] + H+ [cytosol] + phosphate [cytosol] | several | - | - | -
ETOHtex: ethanol diffusion extracellular to periplasm | Ethanol [extracellular space] <=> Ethanol [periplasm] | several | - | - | -
ETOHt2rpp: ethanol reversible transport via proton symport, periplasmatic | Ethanol [periplasm] + H+ [periplasm] <=> Ethanol [cytosol] + H+ [cytosol] | several | - | - | -
FCSNtex: 5-Fluorocytosine diffusion extracellular to periplasm | 5-Fluorocytosine [extracellular space] <=> 5-Fluorocytosine [periplasm] | several | - | - | -
FCSNtpp: 5-fluorocytosine transport via Faciliated Diffusion, periplasmatic | 5-Fluorocytosine [periplasm] <=> 5-Fluorocytosine [cytosol] | several | - | - | -
FE2tex: Fe2+ diffusion extracellular to periplasm | Fe2+ [extracellular space] <=> Fe2+ [periplasm] | several | - | - | -
FE2abcpp: iron (II) transport via ABC system, periplasmatic | ATP [cytosol] + Fe2+ [periplasm] + H2O [cytosol] => ADP [cytosol] + Fe2+ [cytosol] + H+ [cytosol] + phosphate [cytosol] | several | - | - | -
FE3tex: Fe3+ diffusion extracellular to periplasm | Fe3+ [extracellular space] <=> Fe3+ [periplasm] | several | - | - | -
FE3abcpp: iron (III) transport via ABC system, periplasmatic | ATP [cytosol] + Fe3+ [periplasm] + H2O [cytosol] => ADP [cytosol] + Fe3+ [cytosol] + H+ [cytosol] + phosphate [cytosol] | several | 3.6.3.30 | - | -
FE3t4pp: iron III transport, periplasmatic | Fe3+ [periplasm] => Fe3+ [cytosol] | several | - | - | -
FECRMtex: Ferrichrome diffusion extracellular to periplasm | Ferrichrome [extracellular space] <=> Ferrichrome [periplasm] | several | - | - | -
FECRMabcpp: Ferrichrome transport via ABC module, periplasmatic | ATP [cytosol] + Ferrichrome [periplasm] + H2O [cytosol] => ADP [cytosol] + Ferrichrome [cytosol] + H+ [cytosol] + phosphate [cytosol] | several | 3.6.3.34 | - | -
FOLtex: Folate diffusion extracellular to periplasm | Folate [extracellular space] <=> Folate [periplasm] | several | - | - | -
FOLtpp: FOLt, periplasmatic | Folate [periplasm] + H+ [periplasm] <=> Folate [cytosol] + H+ [cytosol] | several | - | - | -
FORtex: Formate diffusion extracellular to periplasm | Formate [extracellular space] <=> Formate [periplasm] | several | - | - | -
FORtpp: formate transport via diffusion, periplasmatic | Formate [periplasm] <=> Formate [cytosol] | several | - | - | -
FRUtex: D-Fructose diffusion extracellular to periplasm | D-Fructose [extracellular space] <=> D-Fructose [periplasm] | several | - | - | -
FRUptspp: D-fructose transport via PEP:Pyr PTS, periplasmatic | D-Fructose [periplasm] + Phosphoenolpyruvate [cytosol] => D-Fructose 1-phosphate [cytosol] + Pyruvate [cytosol] | several | - | - | -
FRUt1rpp: Transport of D-Fructose via Uniport, periplasmatic | D-Fructose [periplasm] <=> D-Fructose [cytosol] | several | - | - | -
FUMtex: Fumarate diffusion extracellular to periplasm | Fumarate [extracellular space] <=> Fumarate [periplasm] | several | - | - | -
FUMt2_2pp: Fumarate transport via proton symport (2 H), periplasmatic | Fumarate [periplasm] + 2 H+ [periplasm] => Fumarate [cytosol] + 2 H+ [cytosol] | several | - | - | -
FUMtpp: Fumarate transport via diffusion, periplasmatic | Fumarate [cytosol] <=> Fumarate [periplasm] | several | - | - | -
GALCTN_Dtex: D-Galactonate diffusion extracellular to periplasm | D-Galactonate [extracellular space] <=> D-Galactonate [periplasm] | several | - | - | -
GALCTNt2rpp: D-galactonate transport via proton symport, reversible, periplasmatic | D-Galactonate [periplasm] + H+ [periplasm] <=> D-Galactonate [cytosol] + H+ [cytosol] | several | - | - | -
GALTtex: galactitol diffusion extracellular to periplasm | galactitol [extracellular space] <=> galactitol [periplasm] | several | - | - | -
GALTptspp: Galactitol transport via PEP:Pyr PTS, periplasmatic | galactitol [periplasm] + Phosphoenolpyruvate [cytosol] => Galactitol 1-phosphate [cytosol] + Pyruvate [cytosol] | several | - | - | -
GALURt2rpp: galacturonate transport in via proton symport, periplasmatic | D-Galacturonate [cytosol] + H+ [cytosol] <=> D-Galacturonate [periplasm] + H+ [periplasm] | several | - | - | -
GALURtex: D-Galacturonate diffusion extracellular to periplasm | D-Galacturonate [extracellular space] <=> D-Galacturonate [periplasm] | several | - | - | -
GALtex: D-Galactose diffusion extracellular to periplasm | D-Galactose [extracellular space] <=> D-Galactose [periplasm] | several | - | - | -
GALabcpp: D-galactose transport via ABC system, periplasmatic | ATP [cytosol] + D-Galactose [periplasm] + H2O [cytosol] => ADP [cytosol] + D-Galactose [cytosol] + H+ [cytosol] + phosphate [cytosol] | several | 3.6.3.17 | - | -
GALt1rpp: Galactose Transport (Uniport), periplasmatic | D-Galactose [periplasm] <=> D-Galactose [cytosol] | several | - | - | -
GALt2_2ipp: D-Galactose Transport via Proton Symport, periplasmatic | D-Galactose [periplasm] + 2 H+ [periplasm] => D-Galactose [cytosol] + 2 H+ [cytosol] | several | - | - | -
GAMtex: D-Glucosamine diffusion extracellular to periplasm | D-Glucosamine [extracellular space] <=> D-Glucosamine [periplasm] | several | - | - | -
GAMptspp: D-glucosamine transport via PEP:Pyr PTS, periplasmatic | D-Glucosamine [periplasm] + Phosphoenolpyruvate [cytosol] => D-Glucosamine 6-phosphate [cytosol] + Pyruvate [cytosol] | several | - | - | -
GAMt2rpp: glucosamine transport (proton symport), periplasmatic | D-Glucosamine [periplasm] + H+ [periplasm] <=> D-Glucosamine [cytosol] + H+ [cytosol] | several | - | - | -
GCALDtex: glycolaldehyde diffusion extracellular to periplasm | glycolaldehyde [extracellular space] <=> glycolaldehyde [periplasm] | several | - | - | -
GCALDtpp: Glycoaldehydye reversible transport, periplasmatic | glycolaldehyde [periplasm] <=> glycolaldehyde [cytosol] | several | - | - | -
GLCNtex: D-gluconate diffusion extracellular to periplasm | D-gluconate [extracellular space] <=> D-gluconate [periplasm] | several | - | - | -
GLCNt2rpp: D-gluconate transport via proton symport, reversible, periplasmatic | D-gluconate [periplasm] + H+ [periplasm] <=> D-gluconate [cytosol] + H+ [cytosol] | several | - | - | -
GLCURtex: D-glucuronate diffusion extracellular to periplasm | D-glucuronate [extracellular space] <=> D-glucuronate [periplasm] | several | - | - | -
GLCURt2rpp: glucuronate transport in via proton symport, periplasmatic | D-glucuronate [periplasm] + H+ [periplasm] <=> D-glucuronate [cytosol] + H+ [cytosol] | several | - | - | -
GLC_Dtex: D-glucose diffusion extracellular to periplasm | D-glucose [extracellular space] <=> D-glucose [periplasm] | several | - | - | -
GLCabcpp: D-glucose transport via ABC system, periplasmatic | ATP [cytosol] + D-glucose [periplasm] + H2O [cytosol] => ADP [cytosol] + D-glucose [cytosol] + H+ [cytosol] + phosphate [cytosol] | several | 3.6.3.17 | - | -
GLCptspp: D-glucose transport via PEP:Pyr PTS, periplasmatic | D-glucose [periplasm] + Phosphoenolpyruvate [cytosol] => D-Glucose 6-phosphate [cytosol] + Pyruvate [cytosol] | several | - | - | -
GLN_Ltex: L-glutamine diffusion extracellular to periplasm | L-glutamine [extracellular space] <=> L-glutamine [periplasm] | several | - | - | -
GLNabcpp: L-glutamine transport via ABC system, periplasmatic | ATP [cytosol] + L-glutamine [periplasm] + H2O [cytosol] => ADP [cytosol] + L-glutamine [cytosol] + H+ [cytosol] + phosphate [cytosol] | several | 3.6.3.21 | - | -
GLU_Ltex: L-glutamate diffusion extracellular to periplasm | L-glutamate [extracellular space] <=> L-glutamate [periplasm] | several | - | - | -
GLUabcpp: L-glutamate transport via ABC system, periplasmatic | ATP [cytosol] + L-glutamate [periplasm] + H2O [cytosol] => ADP [cytosol] + L-glutamate [cytosol] + H+ [cytosol] + phosphate [cytosol] | several | 3.6.3.21 | - | -
GLUt2rpp: L-glutamate transport via proton symport, reversible, periplasmatic | L-glutamate [periplasm] + H+ [periplasm] <=> L-glutamate [cytosol] + H+ [cytosol] | several | - | - | -
GLYASNtex: Glycyl-L-asparagine diffusion extracellular to periplasm | Glycyl-L-asparagine [extracellular space] <=> Glycyl-L-asparagine [periplasm] | several | - | - | -
GLYASNabcpp: Glycyl-L-asparagine transport via ABC system, periplasmatic | ATP [cytosol] + Glycyl-L-asparagine [periplasm] + H2O [cytosol] => ADP [cytosol] + Glycyl-L-asparagine [cytosol] + H+ [cytosol] + phosphate [cytosol] | several | - | - | -
GLYASPtex: Glycyl-L-aspartate diffusion extracellular to periplasm | Glycyl-L-aspartate [extracellular space] <=> Glycyl-L-aspartate [periplasm] | several | - | - | -
GLYASPabcpp: Glycyl-L-aspartate transport via ABC system, periplasmatic | ATP [cytosol] + Glycyl-L-aspartate [periplasm] + H2O [cytosol] => ADP [cytosol] + Glycyl-L-aspartate [cytosol] + H+ [cytosol] + phosphate [cytosol] | several | - | - | -
GLYC3Ptex: Glycerol 3-phosphate diffusion extracellular to periplasm | Glycerol 3-phosphate [extracellular space] <=> Glycerol 3-phosphate [periplasm] | several | - | - | -
GLYC3Pabcpp: sn-Glycerol 3-phosphate transport via ABC system, periplasmatic | ATP [cytosol] + Glycerol 3-phosphate [periplasm] + H2O [cytosol] => ADP [cytosol] + Glycerol 3-phosphate [cytosol] + H+ [cytosol] + phosphate [cytosol] | several | 3.6.3.20 | - | -
GLYC3Ptpp: glycerol-3-phosphate transport in via proton symport, periplasmatic | Glycerol 3-phosphate [periplasm] + H+ [periplasm] <=> Glycerol 3-phosphate [cytosol] + H+ [cytosol] | several | - | - | -
GLYCYStex: Gly-Cys diffusion extracellular to periplasm | Gly-Cys [extracellular space] <=> Gly-Cys [periplasm] | several | - | - | -
GLYCYSabcpp: Gly-Cys ABC transporter, periplasmatic | ATP [cytosol] + Gly-Cys [periplasm] + H2O [cytosol] => ADP [cytosol] + Gly-Cys [cytosol] + H+ [cytosol] + phosphate [cytosol] | several | - | - | -
GLYCtex: Glycerol diffusion extracellular to periplasm | Glycerol [extracellular space] <=> Glycerol [periplasm] | several | - | - | -
GLYCtpp: Glycerol Transport via Channel, periplasmatic | Glycerol [cytosol] <=> Glycerol [periplasm] | several | - | - | -
GLYGLNtex: Glycyl-L-glutamine diffusion extracellular to periplasm | Glycyl-L-glutamine [extracellular space] <=> Glycyl-L-glutamine [periplasm] | several | - | - | -
GLYGLNabcpp: Glycyl-L-glutamine transport via ABC system, periplasmatic | ATP [cytosol] + Glycyl-L-glutamine [periplasm] + H2O [cytosol] => ADP [cytosol] + Glycyl-L-glutamine [cytosol] + H+ [cytosol] + phosphate [cytosol] | several | - | - | -